AGORA2 Escherichia coli P0305260 3: Glycerophospholipid metabolism (part 1 of 2)
Organism: Escherichia coli P0305260 3
191 reactions and 27 genes.

reaction | equation | compartment | EC | gene rule | PMID
AIHPDCOATA: 14-methyl-hexa-decanoyl-ACP[acyl-carrier-protein] transferase | 14-methyl-hexa-decanoyl-ACP + CoA <-> acyl carrier protein + fa12coa,Anteiso-C17:0 CoA Anteisoheptadecanoyl-CoA | cytosol | 2.3.1.180 | ECP03052603_RS06095 | -
2MBCOATA: 2-methylbutanoyl-CoA[acyl-carrier-protein] transferase | 2-methylbutanoyl-CoA(4-) + acyl carrier protein <-> 2-methylbutanoyl-ACP,2-methylbutyryl-ACP + CoA | cytosol | 2.3.1.180 | ECP03052603_RS06095 | -
AIPDCOATA: 12-methyl-tetra-decanoyl-ACP[acyl-carrier-protein] transferase | 12-methyl-tetra-decanoyl-ACP + CoA <-> acyl carrier protein + fa4coa,Anteiso-C15:0 CoA Anteisopentadecanoyl-CoA | cytosol | 2.3.1.180 | ECP03052603_RS06095 | -
IBCOATA: 2-methylpropionyl-CoA[acyl-carrier-protein] transferase | acyl carrier protein + isobutyryl-CoA(4-) <-> 2-methylpropionyl-ACP,isobutyryl-ACP + CoA | cytosol | 2.3.1.180 | ECP03052603_RS06095 | -
IHDCOATA: 14-methyl-pentadecanoyl-ACP[acyl-carrier-protein] transferase | 14-methyl-pentadecanoyl-ACP + CoA <-> acyl carrier protein + fa6coa,Iso-C16:0 CoA Isohexadecanoyl-CoA | cytosol | 2.3.1.180 | ECP03052603_RS06095 | -
IHPDCOATA: 15-methyl-hexa-decanoyl-ACP[acyl-carrier-protein] transferase | 15-methyl-hexa-decanoyl-ACP + CoA <-> acyl carrier protein + fa11coa, Iso-C17:0 CoA Isoheptadecanoyl-CoA | cytosol | 2.3.1.180 | ECP03052603_RS06095 | -
IPDCOATA: 13-methyl-tetra-decanoyl-ACP[acyl-carrier-protein] transferase | 13-methyl-tetra-decanoyl-ACP + CoA <-> acyl carrier protein + fa3coa,Iso-C15:0 CoA Isopentadecanoyl-CoA | cytosol | 2.3.1.180 | ECP03052603_RS06095 | -
ITDCOATA: 12-methyl-tridecanoyl-ACP[acyl-carrier-protein] transferase | 12-methyl-tridecanoyl-ACP + CoA <-> acyl carrier protein + fa1coa,Iso-C14:0 CoA Isotetradecanoyl-CoA | cytosol | 2.3.1.180 | ECP03052603_RS06095 | -
IVCOATA: 3-methylbutanoyl-CoA[acyl-carrier-protein] transferase | acyl carrier protein + Isovaleryl-CoA <-> 3-methylbutanoyl-ACP,isovaleryl-ACP + CoA | cytosol | 2.3.1.180 | ECP03052603_RS06095 | -
PMTCOATA: hexadecanoyl-ACP[acyl-carrier-protein] transferase | CoA + Palmitoyl-ACP (n-C16:0ACP) <-> acyl carrier protein + Palmitoyl-CoA (n-C16:0CoA) | cytosol | 2.3.1.180 | ECP03052603_RS06095 | -
STCOATA: stearyl-ACP[acyl-carrier-protein] transferase | CoA + Octadecanoyl-ACP (n-C18:0ACP) <-> acyl carrier protein + Stearoyl-CoA (n-C18:0CoA) | cytosol | 2.3.1.180 | ECP03052603_RS06095 | -
TDCOATA: tetradecanoyl-ACP[acyl-carrier-protein] transferase | CoA + Myristoyl-ACP (n-C14:0ACP) <-> acyl carrier protein + Tetradecanoyl-CoA (n-C14:0CoA) | cytosol | 2.3.1.180 | ECP03052603_RS06095 | -
ACOAAGPAT140: myristoyl-1-acylglycerol-3-phosphate O-acyltransferase | 1-tetradecanoyl-sn-glycerol 3-phosphate + Tetradecanoyl-CoA (n-C14:0CoA) -> CoA + 1,2-ditetradecanoyl-sn-glycerol 3-phosphate | cytosol | 2.3.1.51 | ECP03052603_RS16480 | -
DASYN140: CDP-diacylglycerol synthetase (n-C14:0) | CTP + H+ + 1,2-ditetradecanoyl-sn-glycerol 3-phosphate -> CDP-1,2-ditetradecanoylglycerol + Diphosphate | cytosol | 2.7.7.41 | ECP03052603_RS00820 | -
CDAPPA140: CDP-Diacylglycerol pyrophostatase (n-C14:0) | CDP-1,2-ditetradecanoylglycerol + H2O -> CMP + 2 H+ + 1,2-ditetradecanoyl-sn-glycerol 3-phosphate | cytosol | 3.6.1.26 | ECP03052603_RS21225 | -
PGSA140: Phosphatidylglycerol synthase (n-C14:0) | CDP-1,2-ditetradecanoylglycerol + Glycerol 3-phosphate -> CMP + H+ + Phosphatidylglycerophosphate (ditetradecanoyl, n-C14:0) | cytosol | 2.7.8.5 | ECP03052603_RS10725 | -
PGPP140: phosphatidylglycerol phosphate phosphatase (n-C14:0) | H2O + Phosphatidylglycerophosphate (ditetradecanoyl, n-C14:0) -> Phosphatidylglycerol (ditetradecanoyl, n-C14:0) + phosphate | cytosol | 3.1.3.27 | ECP03052603_RS02515 or ECP03052603_RS07300 | -
CLPNS140: myristoyl-cardiolipin synthase | 2 Phosphatidylglycerol (ditetradecanoyl, n-C14:0) <-> cardiolipin (tetratetradecanoyl, n-C14:0) + Glycerol | cytosol | 2.7.8.- | ECP03052603_RS06795 or ECP03052603_RS04500 | -
CLPNS160: palmitoyl-cardiolipin synthase | 2 Phosphatidylglycerol (dihexadecanoyl, n-C16:0) <-> cardiolipin (tetrahexadecanoyl, n-C16:0) + Glycerol | cytosol | 2.7.8.- | ECP03052603_RS06795 or ECP03052603_RS04500 | -
CLPNS180: stearoyl-cardiolipin synthase | 2 Phosphatidylglycerol (dioctadecanoyl, n-C18:0) <-> cardiolipin (tetraoctadecanoyl, n-C18:0) + Glycerol | cytosol | 2.7.8.- | ECP03052603_RS06795 or ECP03052603_RS04500 | -
CLPNSAI15: anteisopentadecanoyl-cardiolipin synthase | 2 Phosphatidylglycerol (12-methyl-tetradecanoyl, anteiso-C15) <-> cardiolipin (12-methyl-tetradecanoyl, anteiso-C15) + Glycerol | cytosol | 2.7.8.- | ECP03052603_RS04500 or ECP03052603_RS06795 | -
CLPNSAI17: anteisoheptadecanoyl-cardiolipin synthase | 2 Phosphatidylglycerol (14-methyl-hexadecanoyl, anteiso-C17) <-> cardiolipin (14-methyl-hexadecanoyl, anteiso-C17) + Glycerol | cytosol | 2.7.8.- | ECP03052603_RS06795 or ECP03052603_RS04500 | -
CLPNSI14: isotetradecanoyl-cardiolipin synthase | 2 Phosphatidylglycerol (12-methyltridecanoyl, iso-C14) <-> cardiolipin (12-methyl-tridecanoyl, iso-C14) + Glycerol | cytosol | 2.7.8.- | ECP03052603_RS06795 or ECP03052603_RS04500 | -
CLPNSI15: isopentadecanoyl-cardiolipin synthase | 2 Phosphatidylglycerol (13-methyltetradecanoyl, iso-C15) <-> cardiolipin (13-methyl-tetradecanoyl, iso-C15) + Glycerol | cytosol | 2.7.8.- | ECP03052603_RS06795 or ECP03052603_RS04500 | -
CLPNSI16: isohexadecanoyl-cardiolipin synthase | 2 Phosphatidylglycerol (14-methylpentadecanoyl, iso-C16) <-> cardiolipin (14-methyl-pentadecanoyl, iso-C16) + Glycerol | cytosol | 2.7.8.- | ECP03052603_RS06795 or ECP03052603_RS04500 | -
CLPNSI17: isoheptadecanoyl-cardiolipin synthase | 2 Phosphatidylglycerol (15-methyl-hexadecanoyl, iso-C17) <-> cardiolipin (15-methyl-hexadecanoyl, iso-C17) + Glycerol | cytosol | 2.7.8.- | ECP03052603_RS04500 or ECP03052603_RS06795 | -
GLYCDx: Glycerol dehydrogenase | Glycerol + NAD+ -> glycerone + H+ + NADH | cytosol | 1.1.1.6 | ECP03052603_RS03410 or ECP03052603_RS21370 | -
GLYK: Glycerol Kinase | ATP + Glycerol -> ADP + Glycerol 3-phosphate + H+ | cytosol | 2.7.1.30 | ECP03052603_RS21265 | -
G3PAT120: glycerol-3-phosphate acyltransferase (C12:0) | Dodecanoyl-ACP (n-C12:0ACP) + Glycerol 3-phosphate -> 1-acyl-sn-glycerol 3-phosphate(2-) + acyl carrier protein | cytosol | 2.3.1.15 | ECP03052603_RS21870 or (ECP03052603_RS06085 and ECP03052603_RS16710) | -
AGPAT120: 1-tetradecanoyl-sn-glycerol 3-phosphate O-acyltransferase (n-C12:0) | 1-acyl-sn-glycerol 3-phosphate(2-) + Dodecanoyl-ACP (n-C12:0ACP) -> acyl carrier protein + 1,2-didodecanoyl-sn-glycerol 3-phosphate | cytosol | 2.3.1.51 | ECP03052603_RS16480 | -
DASYN120: CDP-diacylglycerol synthetase (n-C12:0) | CTP + H+ + 1,2-didodecanoyl-sn-glycerol 3-phosphate -> CDP-1,2-didodecanoylglycerol + Diphosphate | cytosol | 2.7.7.41 | ECP03052603_RS00820 | -
CDAPPA120: CDP-Diacylglycerol pyrophostatase (n-C12:0) | CDP-1,2-didodecanoylglycerol + H2O -> CMP + 2 H+ + 1,2-didodecanoyl-sn-glycerol 3-phosphate | cytosol | 3.6.1.26 | ECP03052603_RS21225 | -
PGSA120: Phosphatidylglycerol synthase (n-C12:0) | CDP-1,2-didodecanoylglycerol + Glycerol 3-phosphate -> CMP + H+ + Phosphatidylglycerophosphate (didodecanoyl, n-C12:0) | cytosol | 2.7.8.5 | ECP03052603_RS10725 | -
PGPP120: phosphatidylglycerol phosphate phosphatase (n-C14:0) | H2O + Phosphatidylglycerophosphate (didodecanoyl, n-C12:0) -> Phosphatidylglycerol (didodecanoyl, n-C12:0) + phosphate | cytosol | 3.1.3.27 | ECP03052603_RS02515 or ECP03052603_RS07300 | -
PSSA120: Phosphatidylserine syntase (n-C12:0) | CDP-1,2-didodecanoylglycerol + L-serine -> CMP + H+ + phosphatidylserine (didodecanoyl, n-C12:0) | cytosol | 2.7.8.8 | ECP03052603_RS14225 | -
PSD120: Phosphatidylserine decarboxylase (n-C12:0) | H+ + phosphatidylserine (didodecanoyl, n-C12:0) -> CO2 + phosphatidylethanolamine (didodecanoyl, n-C12:0) | cytosol | 4.1.1.65 | ECP03052603_RS22590 | -
LPLIPAL1A120: Lysophospholipase L1 (2-acylglycerophosphotidate, n-C12:0) | 1-acyl-sn-glycerol 3-phosphate(2-) + H2O -> laurate + Glycerol 3-phosphate + H+ | cytosol | 3.1.1.5 | ECP03052603_RS20750 | -
G3PAT140: glycerol-3-phosphate acyltransferase (C14:0) | Glycerol 3-phosphate + Myristoyl-ACP (n-C14:0ACP) -> 1-tetradecanoyl-sn-glycerol 3-phosphate + acyl carrier protein | cytosol | 2.3.1.15 | ECP03052603_RS21870 or (ECP03052603_RS16710 and ECP03052603_RS06085) | -
AGPAT140: 1-tetradecanoyl-sn-glycerol 3-phosphate O-acyltransferase (n-C14:0) | 1-tetradecanoyl-sn-glycerol 3-phosphate + Myristoyl-ACP (n-C14:0ACP) -> acyl carrier protein + 1,2-ditetradecanoyl-sn-glycerol 3-phosphate | cytosol | 2.3.1.51 | ECP03052603_RS16480 | -
LPLIPAL1A140: Lysophospholipase L1 (2-acylglycerophosphotidate, n-C14:0) | 1-tetradecanoyl-sn-glycerol 3-phosphate + H2O -> Glycerol 3-phosphate + H+ + tetradecanoate (n-C14:0) | cytosol | 3.1.1.5 | ECP03052603_RS20750 | -
G3PAT141: glycerol-3-phosphate acyltransferase (C14:1) | Glycerol 3-phosphate + cis-tetradec-7-enoyl-[acyl-carrier protein] (n-C14:1) -> 1-tetradec-7-enoyl-sn-glycerol 3-phosphate + acyl carrier protein | cytosol | 2.3.1.15 | ECP03052603_RS21870 or (ECP03052603_RS06085 and ECP03052603_RS16710) | -
AGPAT141: 1-tetradec-7-enoyl-sn-glycerol 3-phosphate O-acyltransferase (n-C14:1) | 1-tetradec-7-enoyl-sn-glycerol 3-phosphate + cis-tetradec-7-enoyl-[acyl-carrier protein] (n-C14:1) -> acyl carrier protein + 1,2-ditetradec-7-enoyl-sn-glycerol 3-phosphate | cytosol | 2.3.1.51 | ECP03052603_RS16480 | -
DASYN141: CDP-diacylglycerol synthetase (n-C14:1) | CTP + H+ + 1,2-ditetradec-7-enoyl-sn-glycerol 3-phosphate -> CDP-1,2-ditetradec-7-enoylglycerol + Diphosphate | cytosol | 2.7.7.41 | ECP03052603_RS00820 | -
CDAPPA141: CDP-Diacylglycerol pyrophostatase (n-C14:1) | CDP-1,2-ditetradec-7-enoylglycerol + H2O -> CMP + 2 H+ + 1,2-ditetradec-7-enoyl-sn-glycerol 3-phosphate | cytosol | 3.6.1.26 | ECP03052603_RS21225 | -
PGSA141: Phosphatidylglycerol synthase (n-C14:1) | CDP-1,2-ditetradec-7-enoylglycerol + Glycerol 3-phosphate -> CMP + H+ + Phosphatidylglycerophosphate (ditetradec-7-enoyl, n-C14:1) | cytosol | 2.7.8.5 | ECP03052603_RS10725 | -
PGPP141: phosphatidylglycerol phosphate phosphatase (n-C14:1) | H2O + Phosphatidylglycerophosphate (ditetradec-7-enoyl, n-C14:1) -> Phosphatidylglycerol (ditetradec-7-enoyl, n-C14:1) + phosphate | cytosol | 3.1.3.27 | ECP03052603_RS02515 or ECP03052603_RS07300 | -
PSSA141: Phosphatidylserine syntase (n-C14:1) | CDP-1,2-ditetradec-7-enoylglycerol + L-serine -> CMP + H+ + phosphatidylserine (ditetradec-7-enoyl, n-C14:1) | cytosol | 2.7.8.8 | ECP03052603_RS14225 | -
PSD141: Phosphatidylserine decarboxylase (n-C14:1) | H+ + phosphatidylserine (ditetradec-7-enoyl, n-C14:1) -> CO2 + phosphatidylethanolamine (ditetradec-7-enoyl, n-C14:1) | cytosol | 4.1.1.65 | ECP03052603_RS22590 | -
LPLIPAL1A141: Lysophospholipase L1 (2-acylglycerophosphotidate, n-C14:1) | 1-tetradec-7-enoyl-sn-glycerol 3-phosphate + H2O -> Glycerol 3-phosphate + H+ + tetradecenoate (n-C14:1) | cytosol | 3.1.1.5 | ECP03052603_RS20750 | -
G3PAT160: glycerol-3-phosphate acyltransferase (C16:0) | Glycerol 3-phosphate + Palmitoyl-ACP (n-C16:0ACP) -> 1-hexadecanoyl-sn-glycerol 3-phosphate + acyl carrier protein | cytosol | 2.3.1.15 | ECP03052603_RS21870 or (ECP03052603_RS06085 and ECP03052603_RS16710) | -
ACOAAGPAT160: palmitoyl-1-acylglycerol-3-phosphate O-acyltransferase | 1-hexadecanoyl-sn-glycerol 3-phosphate + Palmitoyl-CoA (n-C16:0CoA) -> CoA + 1,2-dihexadecanoyl-sn-glycerol 3-phosphate | cytosol | 2.3.1.51 | ECP03052603_RS16480 | -
DASYN160: CDP-diacylglycerol synthetase (n-C16:0) | CTP + H+ + 1,2-dihexadecanoyl-sn-glycerol 3-phosphate -> CDP-1,2-dihexadecanoylglycerol + Diphosphate | cytosol | 2.7.7.41 | ECP03052603_RS00820 | -
CDAPPA160: CDP-Diacylglycerol pyrophostatase (n-C16:0) | CDP-1,2-dihexadecanoylglycerol + H2O -> CMP + 2 H+ + 1,2-dihexadecanoyl-sn-glycerol 3-phosphate | cytosol | 3.6.1.26 | ECP03052603_RS21225 | -
PGSA160: Phosphatidylglycerol synthase (n-C16:0) | CDP-1,2-dihexadecanoylglycerol + Glycerol 3-phosphate -> CMP + H+ + Phosphatidylglycerophosphate (dihexadecanoyl, n-C16:0) | cytosol | 2.7.8.5 | ECP03052603_RS10725 | -
PGPP160: phosphatidylglycerol phosphate phosphatase (n-C16:0) | H2O + Phosphatidylglycerophosphate (dihexadecanoyl, n-C16:0) -> Phosphatidylglycerol (dihexadecanoyl, n-C16:0) + phosphate | cytosol | 3.1.3.27 | ECP03052603_RS02515 or ECP03052603_RS07300 | -
PSSA160: Phosphatidylserine syntase (n-C16:0) | CDP-1,2-dihexadecanoylglycerol + L-serine -> CMP + H+ + phosphatidylserine (dihexadecanoyl, n-C16:0) | cytosol | 2.7.8.8 | ECP03052603_RS14225 | -
PSD160: Phosphatidylserine decarboxylase (n-C16:0) | H+ + phosphatidylserine (dihexadecanoyl, n-C16:0) -> CO2 + phosphatidylethanolamine (dihexadecanoyl, n-C16:0) | cytosol | 4.1.1.65 | ECP03052603_RS22590 | -
AGPAT160: 1-hexadecanoyl-sn-glycerol 3-phosphate O-acyltransferase (n-C16:0) | 1-hexadecanoyl-sn-glycerol 3-phosphate + Palmitoyl-ACP (n-C16:0ACP) -> acyl carrier protein + 1,2-dihexadecanoyl-sn-glycerol 3-phosphate | cytosol | 2.3.1.51 | ECP03052603_RS16480 | -
LPLIPAL1A160: Lysophospholipase L1 (2-acylglycerophosphotidate, n-C16:0) | 1-hexadecanoyl-sn-glycerol 3-phosphate + H2O -> Glycerol 3-phosphate + H+ + Hexadecanoate (n-C16:0) | cytosol | 3.1.1.5 | ECP03052603_RS20750 | -
G3PAT161: glycerol-3-phosphate acyltransferase (C16:1) | Glycerol 3-phosphate + cis-hexadec-9-enoyl-[acyl-carrier protein] (n-C16:1) -> 1-hexadec-9-enoyl-sn-glycerol 3-phosphate + acyl carrier protein | cytosol | 2.3.1.15 | ECP03052603_RS21870 or (ECP03052603_RS16710 and ECP03052603_RS06085) | -
AGPAT161: 1-hexadec-7-enoyl-sn-glycerol 3-phosphate O-acyltransferase (n-C16:1) | 1-hexadec-9-enoyl-sn-glycerol 3-phosphate + cis-hexadec-9-enoyl-[acyl-carrier protein] (n-C16:1) -> acyl carrier protein + 1,2-dihexadec-9-enoyl-sn-glycerol 3-phosphate | cytosol | 2.3.1.51 | ECP03052603_RS16480 | -
DASYN161: CDP-diacylglycerol synthetase (n-C16:1) | CTP + H+ + 1,2-dihexadec-9-enoyl-sn-glycerol 3-phosphate -> CDP-1,2-dihexadec-9-enoylglycerol + Diphosphate | cytosol | 2.7.7.41 | ECP03052603_RS00820 | -
CDAPPA161: CDP-Diacylglycerol pyrophostatase (n-C16:1) | CDP-1,2-dihexadec-9-enoylglycerol + H2O -> CMP + 2 H+ + 1,2-dihexadec-9-enoyl-sn-glycerol 3-phosphate | cytosol | 3.6.1.26 | ECP03052603_RS21225 | -
PGSA161: Phosphatidylglycerol synthase (n-C16:1) | CDP-1,2-dihexadec-9-enoylglycerol + Glycerol 3-phosphate -> CMP + H+ + Phosphatidylglycerophosphate (dihexadec-9-enoyl, n-C16:1) | cytosol | 2.7.8.5 | ECP03052603_RS10725 | -
PGPP161: phosphatidylglycerol phosphate phosphatase (n-C16:1) | H2O + Phosphatidylglycerophosphate (dihexadec-9-enoyl, n-C16:1) -> Phosphatidylglycerol (dihexadec-9-enoyl, n-C16:1) + phosphate | cytosol | 3.1.3.27 | ECP03052603_RS02515 or ECP03052603_RS07300 | -
PSSA161: Phosphatidylserine syntase (n-C16:1) | CDP-1,2-dihexadec-9-enoylglycerol + L-serine -> CMP + H+ + phosphatidylserine (dihexadec-9-enoyl, n-C16:1) | cytosol | 2.7.8.8 | ECP03052603_RS14225 | -
PSD161: Phosphatidylserine decarboxylase (n-C16:1) | H+ + phosphatidylserine (dihexadec-9-enoyl, n-C16:1) -> CO2 + phosphatidylethanolamine (dihexadec-9enoyl, n-C16:1) | cytosol | 4.1.1.65 | ECP03052603_RS22590 | -
LPLIPAL1A161: Lysophospholipase L1 (2-acylglycerophosphotidate, n-C16:1) | 1-hexadec-9-enoyl-sn-glycerol 3-phosphate + H2O -> Glycerol 3-phosphate + H+ + Hexadecenoate (n-C16:1) | cytosol | 3.1.1.5 | ECP03052603_RS20750 | -
G3PAT180: glycerol-3-phosphate acyltransferase (C18:0) | Glycerol 3-phosphate + Octadecanoyl-ACP (n-C18:0ACP) -> 1-octadecanoyl-sn-glycerol 3-phosphate + acyl carrier protein | cytosol | 2.3.1.15 | ECP03052603_RS21870 or (ECP03052603_RS06085 and ECP03052603_RS16710) | -
ACOAAGPAT180: stearoyl-1-acylglycerol-3-phosphate O-acyltransferase | 1-octadecanoyl-sn-glycerol 3-phosphate + Stearoyl-CoA (n-C18:0CoA) -> CoA + 1,2-dioctadecanoyl-sn-glycerol 3-phosphate | cytosol | 2.3.1.51 | ECP03052603_RS16480 | -
DASYN180: CDP-diacylglycerol synthetase (n-C18:0) | CTP + H+ + 1,2-dioctadecanoyl-sn-glycerol 3-phosphate -> CDP-1,2-dioctadecanoylglycerol + Diphosphate | cytosol | 2.7.7.41 | ECP03052603_RS00820 | -
CDAPPA180: CDP-Diacylglycerol pyrophostatase (n-C18:0) | CDP-1,2-dioctadecanoylglycerol + H2O -> CMP + 2 H+ + 1,2-dioctadecanoyl-sn-glycerol 3-phosphate | cytosol | 3.6.1.26 | ECP03052603_RS21225 | -
PGSA180: Phosphatidylglycerol synthase (n-C18:0) | CDP-1,2-dioctadecanoylglycerol + Glycerol 3-phosphate -> CMP + H+ + Phosphatidylglycerophosphate (dioctadecanoyl, n-C18:0) | cytosol | 2.7.8.5 | ECP03052603_RS10725 | -
PGPP180: phosphatidylglycerol phosphate phosphatase (n-C18:0) | H2O + Phosphatidylglycerophosphate (dioctadecanoyl, n-C18:0) -> Phosphatidylglycerol (dioctadecanoyl, n-C18:0) + phosphate | cytosol | 3.1.3.27 | ECP03052603_RS02515 or ECP03052603_RS07300 | -
PSSA180: Phosphatidylserine syntase (n-C18:0) | CDP-1,2-dioctadecanoylglycerol + L-serine -> CMP + H+ + phosphatidylserine (dioctadecanoyl, n-C18:0) | cytosol | 2.7.8.8 | ECP03052603_RS14225 | -
PSD180: Phosphatidylserine decarboxylase (n-C18:0) | H+ + phosphatidylserine (dioctadecanoyl, n-C18:0) -> CO2 + phosphatidylethanolamine (dioctadecanoyl, n-C18:0) | cytosol | 4.1.1.65 | ECP03052603_RS22590 | -
AGPAT180: 1-octadecanoyl-sn-glycerol 3-phosphate O-acyltransferase (n-C18:0) | 1-octadecanoyl-sn-glycerol 3-phosphate + Octadecanoyl-ACP (n-C18:0ACP) -> acyl carrier protein + 1,2-dioctadecanoyl-sn-glycerol 3-phosphate | cytosol | 2.3.1.51 | ECP03052603_RS16480 | -
LPLIPAL1A180: Lysophospholipase L1 (2-acylglycerophosphotidate, n-C18:0) | 1-octadecanoyl-sn-glycerol 3-phosphate + H2O -> Glycerol 3-phosphate + H+ + octadecanoate (n-C18:0) | cytosol | 3.1.1.5 | ECP03052603_RS20750 | -
G3PAT181: glycerol-3-phosphate acyltransferase (C18:1) | Glycerol 3-phosphate + cis-octadec-11-enoyl-[acyl-carrier protein] (n-C18:1) -> 1-octadec-11-enoyl-sn-glycerol 3-phosphate + acyl carrier protein | cytosol | 2.3.1.15 | ECP03052603_RS21870 or (ECP03052603_RS06085 and ECP03052603_RS16710) | -
AGPAT181: 1-octadec-7-enoyl-sn-glycerol 3-phosphate O-acyltransferase (n-C18:1) | 1-octadec-11-enoyl-sn-glycerol 3-phosphate + cis-octadec-11-enoyl-[acyl-carrier protein] (n-C18:1) -> acyl carrier protein + 1,2-dioctadec-11-enoyl-sn-glycerol 3-phosphate | cytosol | 2.3.1.51 | ECP03052603_RS16480 | -
DASYN181: CDP-diacylglycerol synthetase (n-C18:1) | CTP + H+ + 1,2-dioctadec-11-enoyl-sn-glycerol 3-phosphate -> CDP-1,2-dioctadec-11-enoylglycerol + Diphosphate | cytosol | 2.7.7.41 | ECP03052603_RS00820 | -
CDAPPA181: CDP-Diacylglycerol pyrophostatase (n-C18:1) | CDP-1,2-dioctadec-11-enoylglycerol + H2O -> CMP + 2 H+ + 1,2-dioctadec-11-enoyl-sn-glycerol 3-phosphate | cytosol | 3.6.1.26 | ECP03052603_RS21225 | -
PGSA181: Phosphatidylglycerol synthase (n-C18:1) | CDP-1,2-dioctadec-11-enoylglycerol + Glycerol 3-phosphate -> CMP + H+ + Phosphatidylglycerophosphate (dioctadec-11-enoyl, n-C18:1) | cytosol | 2.7.8.5 | ECP03052603_RS10725 | -
PGPP181: phosphatidylglycerol phosphate phosphatase (n-C18:1) | H2O + Phosphatidylglycerophosphate (dioctadec-11-enoyl, n-C18:1) -> Phosphatidylglycerol (dioctadec-11-enoyl, n-C18:1) + phosphate | cytosol | 3.1.3.27 | ECP03052603_RS02515 or ECP03052603_RS07300 | -
PSSA181: Phosphatidylserine syntase (n-C18:1) | CDP-1,2-dioctadec-11-enoylglycerol + L-serine -> CMP + H+ + phosphatidylserine (dioctadec-11-enoyl, n-C18:1) | cytosol | 2.7.8.8 | ECP03052603_RS14225 | -
PSD181: Phosphatidylserine decarboxylase (n-C18:1) | H+ + phosphatidylserine (dioctadec-11-enoyl, n-C18:1) -> CO2 + phosphatidylethanolamine (dioctadec-11-enoyl, n-C18:1) | cytosol | 4.1.1.65 | ECP03052603_RS22590 | -
LPLIPAL1A181: Lysophospholipase L1 (2-acylglycerophosphotidate, n-C18:1) | 1-octadec-11-enoyl-sn-glycerol 3-phosphate + H2O -> Glycerol 3-phosphate + H+ + octadecenoate (n-C18:1) | cytosol | 3.1.1.5 | ECP03052603_RS20750 | -
G3PATAI15: anteisopentadecanoyl-glycerol-3-phosphate O-acyltransferase | fa4coa,Anteiso-C15:0 CoA Anteisopentadecanoyl-CoA + Glycerol 3-phosphate + H+ -> 1-anteisopentadecanoyl-sn-glycerol 3-phosphate (12-methyl-tetradecanoyl, anteiso-C15) + CoA | cytosol | 2.3.1.15 | ECP03052603_RS21870 or (ECP03052603_RS16710 and ECP03052603_RS06085) | -
ACOAAGPATAI15: anteisopentadecanoyl-1-acylglycerol-3-phosphate O-acyltransferase | 1-anteisopentadecanoyl-sn-glycerol 3-phosphate (12-methyl-tetradecanoyl, anteiso-C15) + fa4coa,Anteiso-C15:0 CoA Anteisopentadecanoyl-CoA -> CoA + H+ + 1,2-dianteisopentadecanoyl-sn-glycerol 3-phosphate (12-methyl-tetradecanoyl, anteiso-C15) | cytosol | 2.3.1.51 | ECP03052603_RS16480 | -
DASYNAI15: anteisopentadecanoyl-phosphatidate cytidylyltransferase | CTP + H+ + 1,2-dianteisopentadecanoyl-sn-glycerol 3-phosphate (12-methyl-tetradecanoyl, anteiso-C15) -> CDP-1,2-dianteisopentadecanoylglycerol (12-methyl-tetradecanoyl, anteiso-C15) + Diphosphate | cytosol | 2.7.7.41 | ECP03052603_RS00820 | -
PGSAAI15: anteisopentadecanoyl-CDPdiacylglycerolsn-glycerol-3-phosphate 3-phosphatidyltransferase | CDP-1,2-dianteisopentadecanoylglycerol (12-methyl-tetradecanoyl, anteiso-C15) + Glycerol 3-phosphate -> CMP + H+ + Phosphatidylglycerophosphate (12-methyl-tetradecanoyl, anteiso-C15) | cytosol | 2.7.8.5 | ECP03052603_RS10725 | -
PGPPAI15: anteisopentadecanoyl-Phosphatidylglycerophosphate phosphohydrolase | H2O + Phosphatidylglycerophosphate (12-methyl-tetradecanoyl, anteiso-C15) -> Phosphatidylglycerol (12-methyl-tetradecanoyl, anteiso-C15) + phosphate | cytosol | 3.1.3.27 | ECP03052603_RS02515 or ECP03052603_RS07300 | -
PSSAAI15: anteisopentadecanoyl-CDPdiacylglycerol-serine O-phosphatidyltransferase | CDP-1,2-dianteisopentadecanoylglycerol (12-methyl-tetradecanoyl, anteiso-C15) + L-serine -> CMP + H+ + Phosphatidylserine (12-methyl-tetradecanoyl, anteiso-C15) | cytosol | 2.7.8.8 | ECP03052603_RS14225 | -
PSDAI15: anteisopentadecanoyl-phosphatidylserine decarboxylase | H+ + Phosphatidylserine (12-methyl-tetradecanoyl, anteiso-C15) -> CO2 + Phosphatidylethanolamine (12-methyl-tetradecanoyl, anteiso-C15) | cytosol | 4.1.1.65 | ECP03052603_RS22590 | -
G3PATAI17: anteisoheptadecanoyl-glycerol-3-phosphate O-acyltransferase | fa12coa,Anteiso-C17:0 CoA Anteisoheptadecanoyl-CoA + Glycerol 3-phosphate -> 1-anteisoheptadecanoyl-sn-glycerol 3-phosphate (14-methyl-hexadecanoyl, anteiso-C17) + CoA | cytosol | 2.3.1.15 | ECP03052603_RS21870 or (ECP03052603_RS06085 and ECP03052603_RS16710) | -
ACOAAGPATAI17: anteisoheptadecanoyl-1-acylglycerol-3-phosphate O-acyltransferase | 1-anteisoheptadecanoyl-sn-glycerol 3-phosphate (14-methyl-hexadecanoyl, anteiso-C17) + fa12coa,Anteiso-C17:0 CoA Anteisoheptadecanoyl-CoA -> CoA + 1,2-dianteisoheptadecanoyl-sn-glycerol 3-phosphate (14-methyl-hexadecanoyl, anteiso-C17) | cytosol | 2.3.1.51 | ECP03052603_RS16480 | -
DASYNAI17: anteisoheptadecanoyl-phosphatidate cytidylyltransferase | CTP + H+ + 1,2-dianteisoheptadecanoyl-sn-glycerol 3-phosphate (14-methyl-hexadecanoyl, anteiso-C17) -> CDP-1,2-dianteisoheptadecanoylglycerol (14-methyl-hexadecanoyl, anteiso-C17) + Diphosphate | cytosol | 2.7.7.41 | ECP03052603_RS00820 | -
PGSAAI17: anteisoheptadecanoyl-CDPdiacylglycerolsn-glycerol-3-phosphate 3-phosphatidyltransferase | CDP-1,2-dianteisoheptadecanoylglycerol (14-methyl-hexadecanoyl, anteiso-C17) + Glycerol 3-phosphate -> CMP + H+ + Phosphatidylglycerophosphate (14-methyl-hexadecanoyl, anteiso-C17) | cytosol | 2.7.8.5 | ECP03052603_RS10725 | -